154 (SBRG/bigg_models), a genome-scale metabolic model of an organism or community that the file does not name: subsystems with one or two reactions

- H+ [periplasm] + Salmochelin-S4-Fe-III [extracellular] -> Salmochelin-S4-Fe-III [periplasm] + H+ [cytosol]. Salmochelin S4 Fe III transport via ton system extracellular, encoded by (G2583_0746 or G2583_2698) and (G2583_1525 and G2583_3729 and G2583_3730).
Subsystem: Transport Outer Membrane

- H2O + Urocanate -> 4-Imidazolone-5-propanoate in the cytosol. UROCANH, no gene assigned. Closed in the default model.
Subsystem: Histidine metabolism

- 2 H+ + alpha-D-Ribose 5-phosphate + Uracil -> H2O + Pseudouridine 5-phosphate in the cytosol. Pseudouridylate synthase, encoded by G2583_3177.
Subsystem: Translation

- L-Glutamine + H+ + 2-Oxoglutarate + NADPH -> 2 L-Glutamate + NADP+ in the cytosol. Glutamate synthase (NADPH) (EC 1.4.1.13), encoded by G2583_3938 and G2583_3939.
Subsystem: Glutamate metabolism

- 2-Oxoglutarate + L-Tryptophan <-> L-Glutamate + Indolepyruvate in the cytosol. Tryptophan transaminase (EC 2.6.1.27), encoded by G2583_4878 or G2583_4878.
Subsystem: Tryptophan metabolism

- CoA + 3-Oxoadipyl-CoA -> Acetyl-CoA + Succinyl-CoA in the cytosol. 3-oxoadipyl-CoA thiolase (EC 2.3.1.16, 2.3.1.174), encoded by G2583_3501.
Subsystem: Benzoate degradation

- ATP + dAMP <-> dADP + ADP in the cytosol. DAMPK, encoded by G2583_0586.
Subsystem: purine metabolism

- Penicillin G [extracellular] <-> Penicillin G [periplasm]. Penicillin transport via outer membrane porin, encoded by G2583_0277 or G2583_1164 or G2583_1752 or G2583_2756.
- 6 Aminopenicillanic acid [extracellular] <-> 6 Aminopenicillanic acid [periplasm]. 6 aminopenicillanic acid transport via outer membrane porin, encoded by G2583_0277 or G2583_1164 or G2583_1752 or G2583_2756.
Subsystem: penicillin breakdown

- Phosphoenolpyruvate [cytosol] + D Galactosamine [periplasm] -> Pyruvate [cytosol] + D Galactosamine 6 phosphate [cytosol]. D Galactosamine transport via PEPPyr  periplasm, encoded by G2583_3858 and G2583_3862 and G2583_3863 and G2583_3864.
- H2O + Raffinose -> D-Fructose + Melibiose in the periplasm. Raffinose hydrolase (EC 3.2.1.26), encoded by G2583_2896.
Subsystem: Alternate Carbon source

- 1' Phosphoethanolamin lipidIVa + periplasmic lipid A binding protein -> 1' Phosphoethanolamin lipidIVa in the periplasm. Phosphoethanolamine lipid IVa transport via vector periplasm to extracellular, encoded by (G2583_3926 and G2583_5091 and G2583_5092) or (G2583_3926 and G2583_5091 and G2583_5092 and G2583_3924).
- 1' Phosphoethanolamin lipidIVa [periplasm] -> periplasmic lipid A binding protein [periplasm] + 1' Phosphoethanolamin lipidIVa [extracellular]. Phosphoethanolamine lipid IVa transport via vector periplasm to extracellular, encoded by G2583_0058 and G2583_0804.
Subsystem: Lipopolysaccharide Biosynthesis Recycling

- Phenylacetic acid [extracellular] <-> Phenylacetic acid [periplasm]. Phenylacetic acid transport via outer membrane porin, encoded by G2583_0277 or G2583_1164 or G2583_1752 or G2583_2756.
Subsystem: Aromatic Acid Breakdown